Path2Models BMID000000140959: Fatty acid biosynthesis
Organism: Francisella philomiragia subsp. philomiragia (strain ATCC 25017)
44 reactions and 17 genes.
The model assigns no subsystems; reactions are grouped by the KEGG pathway of their KEGG reaction, so a group may be only a fragment of its pathway. Arrows are two-way because the pipeline did not curate directions.

1. R07765, EC 1.3.1.93
   H(+) + NADH(2-) + (2E)-Octadecenoyl-[acp] <-> Octadecanoyl-[acyl-carrier protein] + NAD(+)  (intracellular)
   Genes: Fphi_1460

2. Acyl-[acyl-carrier-protein],hydrogen-donor:oxygen oxidoreductase, EC 1.14.19.2
   Oleoyl-[acyl-carrier protein] + 2 H2O + an oxidized electron acceptor <-> Octadecanoyl-[acyl-carrier protein] + AH2 + dioxygen  (intracellular)
   Genes: Fphi_1050 or Fphi_1214

3. Hexadecanoyl-[acyl-carrier protein]:malonyl-CoA C-acyltransferase(decarboxylating, oxoacyl- and enoyl-reducing), EC 1.3.1.9, 2.3.1.86
   H(+) + NADH(2-) + trans-Hexadec-2-enoyl-[acp] <-> NAD(+) + palmitoyl-[acyl-carrier protein]  (intracellular)
   Genes: Fphi_1460

4. R07762, EC 2.3.1.179, 2.3.1.199, 2.3.1.41
   CO(2) + 3-Oxostearoyl-[acp] + holo-[acyl-carrier protein] <-> carboxyacetyl-[acyl-carrier protein] + palmitoyl-[acyl-carrier protein]  (intracellular)
   Genes: Fphi_1093 or Fphi_1347 or Fphi_1090

5. Hexadecanoyl-[acyl-carrier protein:malonyl-CoA C-acyltransferase(decarboxylating, oxoacyl- and enoyl-reducing and thioester-hydrolysing), EC 1.3.1.10, 2.3.1.85
   H(+) + trans-Hexadec-2-enoyl-[acp] + NADPH <-> NADP(+) + palmitoyl-[acyl-carrier protein]  (intracellular)
   Genes: Fphi_1460

6. R07763, EC 1.1.1.100
   H(+) + 3-Oxostearoyl-[acp] + NADPH <-> 3-Hydroxyoctadecanoyl-[acp] + NADP(+)  (intracellular)
   Genes: Fphi_1092 or Fphi_1349

7. R07764, EC 4.2.1.134
   H2O + (2E)-Octadecenoyl-[acp] <-> 3-Hydroxyoctadecanoyl-[acp]  (intracellular)
   Genes: Fphi_1199

8. (3R)-3-Hydroxypalmitoyl-[acyl-carrier-protein]:NADP+ oxidoreductase, EC 1.1.1.100, 2.3.1.85, 2.3.1.86
   H(+) + 3-oxopalmitoyl-[acyl-carrier protein] + NADPH <-> (3R)-3-Hydroxypalmitoyl-[acyl-carrier protein] + NADP(+)  (intracellular)
   Genes: Fphi_1092 or Fphi_1349

9. (3R)-3-Hydroxypalmitoyl-[acyl-carrier-protein] hydro-lyase, EC 2.3.1.85, 2.3.1.86, 4.2.1.59, 4.2.1.61
   H2O + trans-Hexadec-2-enoyl-[acp] <-> (3R)-3-Hydroxypalmitoyl-[acyl-carrier protein]  (intracellular)
   Genes: Fphi_1199

10. (3R)-3-Hydroxytetradecanoyl-[acyl-carrier-protein]:NADP+ oxidoreductase, EC 1.1.1.100, 2.3.1.85, 2.3.1.86
   H(+) + 3-Oxotetradecanoyl-[acp] + NADPH <-> (3R)-3-Hydroxytetradecanoyl-[acyl-carrier protein] + NADP(+)  (intracellular)
   Genes: Fphi_1092 or Fphi_1349

11. (3R)-3-Hydroxypalmitoyl-[acyl-carrier-protein] hydro-lyase, EC 2.3.1.85, 2.3.1.86, 4.2.1.59, 4.2.1.61
   H2O + trans-Tetradec-2-enoyl-[acp] <-> (3R)-3-Hydroxytetradecanoyl-[acyl-carrier protein]  (intracellular)
   Genes: Fphi_1199

12. (3R)-3-Hydroxydodecanoyl-[acyl-carrier-protein]:NADP+ oxidoreductase, EC 1.1.1.100, 2.3.1.85, 2.3.1.86
   H(+) + 3-Oxododecanoyl-[acp] + NADPH <-> (R)-3-Hydroxydodecanoyl-[acp] + NADP(+)  (intracellular)
   Genes: Fphi_1092 or Fphi_1349

13. (3R)-3-Hydroxybutanoyl-[acyl-carrier-protein] hydro-lyase, EC 2.3.1.85, 2.3.1.86, 4.2.1.58, 4.2.1.59, 4.2.1.60, 4.2.1.61
   H2O + trans-Dodec-2-enoyl-[acp] <-> (R)-3-Hydroxydodecanoyl-[acp]  (intracellular)
   Genes: Fphi_1199

14. (3R)-3-Hydroxydecanoyl-[acyl-carrier-protein]:NADP+ oxidoreductase, EC 1.1.1.100, 2.3.1.85, 2.3.1.86
   H(+) + 3-Oxodecanoyl-[acp] + NADPH <-> (3R)-3-Hydroxydecanoyl-[acyl-carrier protein] + NADP(+)  (intracellular)
   Genes: Fphi_1092 or Fphi_1349

15. (3R)-3-Hydroxybutanoyl-[acyl-carrier-protein] hydro-lyase, EC 2.3.1.85, 2.3.1.86, 4.2.1.58, 4.2.1.59, 4.2.1.60, 4.2.1.61
   H2O + trans-Dec-2-enoyl-[acp] <-> (3R)-3-Hydroxydecanoyl-[acyl-carrier protein]  (intracellular)
   Genes: Fphi_1199

16. (3R)-3-Hydroxyoctanoyl-[acyl-carrier-protein]:NADP+ oxidoreductase, EC 1.1.1.100, 2.3.1.85, 2.3.1.86
   H(+) + 3-Oxooctanoyl-[acp] + NADPH <-> (3R)-3-Hydroxyoctanoyl-[acyl-carrier protein] + NADP(+)  (intracellular)
   Genes: Fphi_1092 or Fphi_1349

17. (3R)-3-Hydroxybutanoyl-[acyl-carrier-protein] hydro-lyase, EC 2.3.1.85, 2.3.1.86, 4.2.1.58, 4.2.1.59, 4.2.1.61
   H2O + trans-Oct-2-enoyl-[acp] <-> (3R)-3-Hydroxyoctanoyl-[acyl-carrier protein]  (intracellular)
   Genes: Fphi_1199

18. (3R)-3-Hydroxyhexanoyl-[acyl-carrier-protein]:NADP+ oxidoreductase, EC 1.1.1.100, 2.3.1.85, 2.3.1.86
   H(+) + 3-Oxohexanoyl-[acp] + NADPH <-> (R)-3-Hydroxyhexanoyl-[acp] + NADP(+)  (intracellular)
   Genes: Fphi_1092 or Fphi_1349

19. (3R)-3-Hydroxybutanoyl-[acyl-carrier-protein] hydro-lyase, EC 2.3.1.85, 2.3.1.86, 4.2.1.58, 4.2.1.59
   H2O + trans-Hex-2-enoyl-[acp] <-> (R)-3-Hydroxyhexanoyl-[acp]  (intracellular)
   Genes: Fphi_1199

20. (3R)-3-Hydroxybutanoyl-[acyl-carrier protein]:NADP+ oxidoreductase, EC 1.1.1.100, 2.3.1.85, 2.3.1.86
   H(+) + acetoacetyl-[acyl-carrier protein] + NADPH <-> NADP(+) + (3R)-3-Hydroxybutanoyl-[acyl-carrier protein]  (intracellular)
   Genes: Fphi_1092 or Fphi_1349

21. (3R)-3-Hydroxybutanoyl-[acyl-carrier-protein] hydro-lyase, EC 4.2.1.58, 4.2.1.59
   H2O + But-2-enoyl-[acyl-carrier protein] <-> (3R)-3-Hydroxybutanoyl-[acyl-carrier protein]  (intracellular)
   Genes: Fphi_1199

22. Tetradecanoyl-[acyl-carrier protein]:malonyl-CoA C-acyltransferase(decarboxylating, oxoacyl- and enoyl-reducing and thioester-hydrolysing), EC 1.3.1.10, 2.3.1.85
   H(+) + trans-Tetradec-2-enoyl-[acp] + NADPH <-> NADP(+) + myristoyl-[acyl-carrier protein]  (intracellular)
   Genes: Fphi_1460

23. Tetradecanoyl-[acyl-carrier protein]:malonyl-[acyl-carrier-protein] C-acyltransferase (decarboxylating), EC 2.3.1.179, 2.3.1.180, 2.3.1.41, 2.3.1.85, 2.3.1.86
   CO(2) + 3-oxopalmitoyl-[acyl-carrier protein] + holo-[acyl-carrier protein] <-> carboxyacetyl-[acyl-carrier protein] + myristoyl-[acyl-carrier protein]  (intracellular)
   Genes: Fphi_1093 or Fphi_1347 or Fphi_1090

24. Acyl-[acyl-carrier-protein]:malonyl-[acyl-carrier-protein] C-acyltransferase (decarboxylating), EC 2.3.1.179, 2.3.1.180, 2.3.1.41, 2.3.1.85, 2.3.1.86
   acetyl-[acyl-carrier protein] + carboxyacetyl-[acyl-carrier protein] <-> acetoacetyl-[acyl-carrier protein] + CO(2) + holo-[acyl-carrier protein]  (intracellular)
   Genes: Fphi_1351 or Fphi_1090 or Fphi_1093 or Fphi_1347

25. acetyl-CoA:[acyl-carrier-protein] S-acetyltransferase, EC 2.3.1.179, 2.3.1.180, 2.3.1.38, 2.3.1.41, 2.3.1.85, 2.3.1.86
   CoA + acetyl-[acyl-carrier protein] <-> acetyl-CoA(4-) + holo-[acyl-carrier protein]  (intracellular)
   Genes: Fphi_1351

26. dodecanoyl-[acyl-carrier-protein]:malonyl-[acyl-carrier-protein] C-acyltransferase (decarboxylating), EC 2.3.1.179, 2.3.1.180, 2.3.1.41, 2.3.1.85, 2.3.1.86
   CO(2) + 3-Oxotetradecanoyl-[acp] + holo-[acyl-carrier protein] <-> carboxyacetyl-[acyl-carrier protein] + a dodecanoyl-[acp]  (intracellular)
   Genes: Fphi_1093 or Fphi_1347 or Fphi_1090

27. Dodecanoyl-[acyl-carrier protein]:malonyl-CoA C-acyltransferase(decarboxylating, oxoacyl- and enoyl-reducing), EC 1.3.1.9, 2.3.1.86
   H(+) + NADH(2-) + trans-Dodec-2-enoyl-[acp] <-> a dodecanoyl-[acp] + NAD(+)  (intracellular)
   Genes: Fphi_1460

28. Dodecanoyl-[acyl-carrier protein]: malonyl-CoA C-acyltransferase(decarboxylating, oxoacyl- and enoyl-reducing and thioester-hydrolysing), EC 1.3.1.10, 2.3.1.85
   H(+) + trans-Dodec-2-enoyl-[acp] + NADPH <-> NADP(+) + a dodecanoyl-[acp]  (intracellular)
   Genes: Fphi_1460

29. Decanoyl-[acyl-carrier protein]:malonyl-CoA C-acyltransferase(decarboxylating, oxoacyl- and enoyl-reducing and thioester-hydrolysing), EC 1.3.1.10, 2.3.1.85
   H(+) + trans-Dec-2-enoyl-[acp] + NADPH <-> decanoyl-[acyl-carrier protein] + NADP(+)  (intracellular)
   Genes: Fphi_1460

30. Decanoyl-[acyl-carrier protein]:malonyl-[acyl-carrier-protein] C-acyltransferase (decarboxylating), EC 2.3.1.179, 2.3.1.180, 2.3.1.41, 2.3.1.85, 2.3.1.86
   CO(2) + 3-Oxododecanoyl-[acp] + holo-[acyl-carrier protein] <-> decanoyl-[acyl-carrier protein] + carboxyacetyl-[acyl-carrier protein]  (intracellular)
   Genes: Fphi_1093 or Fphi_1347 or Fphi_1090

31. Decanoyl-[acyl-carrier protein]:malonyl-CoA C-acyltransferase(decarboxylating, oxoacyl- and enoyl-reducing), EC 1.3.1.9, 2.3.1.86
   H(+) + NADH(2-) + trans-Dec-2-enoyl-[acp] <-> decanoyl-[acyl-carrier protein] + NAD(+)  (intracellular)
   Genes: Fphi_1460

32. Tetradecanoyl-[acyl-carrier protein]:malonyl-CoA C-acyltransferase(decarboxylating, oxoacyl- and enoyl-reducing), EC 1.3.1.9, 2.3.1.86
   H(+) + NADH(2-) + trans-Tetradec-2-enoyl-[acp] <-> myristoyl-[acyl-carrier protein] + NAD(+)  (intracellular)
   Genes: Fphi_1460

33. Octanoyl-[acyl-carrier protein]:malonyl-CoA C-acyltransferase(decarboxylating, oxoacyl- and enoyl-reducing), EC 1.3.1.9, 2.3.1.86
   H(+) + NADH(2-) + trans-Oct-2-enoyl-[acp] <-> NAD(+) + octanoyl-[acyl-carrier protein]  (intracellular)
   Genes: Fphi_1460

34. Hexanoyl-[acyl-carrier protein]:malonyl-CoA C-acyltransferase(decarboxylating, oxoacyl- and enoyl-reducing), EC 1.3.1.9, 2.3.1.86
   H(+) + NADH(2-) + trans-Hex-2-enoyl-[acp] <-> Hexanoyl-[acp] + NAD(+)  (intracellular)
   Genes: Fphi_1460

35. hexanoyl-[acyl-carrier protein]:malonyl-[acyl-carrier-protein] C-acyltransferase (decarboxylating), EC 2.3.1.179, 2.3.1.180, 2.3.1.41, 2.3.1.85, 2.3.1.86
   CO(2) + 3-Oxooctanoyl-[acp] + holo-[acyl-carrier protein] <-> carboxyacetyl-[acyl-carrier protein] + Hexanoyl-[acp]  (intracellular)
   Genes: Fphi_1093 or Fphi_1347 or Fphi_1090

36. Hexanoyl-[acyl-carrier protein]:oxoacyl- and enoyl-reducing and thioester-hydrolysing), EC 1.3.1.10, 2.3.1.85
   H(+) + trans-Hex-2-enoyl-[acp] + NADPH <-> Hexanoyl-[acp] + NADP(+)  (intracellular)
   Genes: Fphi_1460

37. Octanoyl-[acyl-carrier protein]:malonyl-CoA C-acyltransferase(decarboxylating, oxoacyl- and enoyl-reducing and thioester-hydrolysing), EC 1.3.1.10, 2.3.1.85
   H(+) + trans-Oct-2-enoyl-[acp] + NADPH <-> NADP(+) + octanoyl-[acyl-carrier protein]  (intracellular)
   Genes: Fphi_1460

38. Butyryl-[acyl-carrier protein]:malonyl-CoA C-acyltransferase(decarboxylating, oxoacyl- and enoyl-reducing and thioester-hydrolysing), EC 1.3.1.10
   H(+) + But-2-enoyl-[acyl-carrier protein] + NADPH <-> Butyryl-[acp] + NADP(+)  (intracellular)
   Genes: Fphi_1460

39. butyryl-[acyl-carrier protein]:malonyl-[acyl-carrier-protein] C-acyltransferase (decarboxylating), EC 2.3.1.179, 2.3.1.180, 2.3.1.41, 2.3.1.85, 2.3.1.86
   CO(2) + 3-Oxohexanoyl-[acp] + holo-[acyl-carrier protein] <-> carboxyacetyl-[acyl-carrier protein] + Butyryl-[acp]  (intracellular)
   Genes: Fphi_1093 or Fphi_1347 or Fphi_1090

40. Butyryl-[acyl-carrier protein]:malonyl-CoA C-acyltransferase(decarboxylating, oxoacyl- and enoyl-reducing), EC 1.3.1.9, 2.3.1.86
   H(+) + NADH(2-) + But-2-enoyl-[acyl-carrier protein] <-> Butyryl-[acp] + NAD(+)  (intracellular)
   Genes: Fphi_1460

41. Octanoyl-[acyl-carrier protein]:malonyl-[acyl-carrier-protein] C-acyltransferase (decarboxylating), EC 2.3.1.179, 2.3.1.180, 2.3.1.41, 2.3.1.85, 2.3.1.86
   CO(2) + 3-Oxodecanoyl-[acp] + holo-[acyl-carrier protein] <-> carboxyacetyl-[acyl-carrier protein] + octanoyl-[acyl-carrier protein]  (intracellular)
   Genes: Fphi_1093 or Fphi_1347 or Fphi_1090

42. Malonyl-CoA:[acyl-carrier-protein] S-malonyltransferase, EC 2.3.1.0, 2.3.1.39, 2.3.1.85, 2.3.1.86
   CoA + carboxyacetyl-[acyl-carrier protein] <-> malonyl-CoA(5-) + holo-[acyl-carrier protein]  (intracellular)
   Genes: Fphi_1350

43. Acetyl-CoA:carbon-dioxide ligase (ADP-forming), EC 6.4.1.2
   H(+) + malonyl-CoA(5-) + ADP + phosphate <-> acetyl-CoA(4-) + ATP + bicarbonate  (intracellular)
   Genes: Fphi_0273 or Fphi_0274 or Fphi_0548 or Fphi_1134

44. Palmitate:CoA ligase (AMP-forming), EC 6.2.1.12, 6.2.1.3
   diphosphate(3-) + AMP + palmitoyl-CoA <-> palmitate + CoA + ATP  (intracellular)
   Genes: Fphi_1239 or Fphi_1411

Genes: Fphi_1460, Fphi_1199, Fphi_1093, Fphi_1347, Fphi_1090, Fphi_1092, Fphi_1349, Fphi_1351, Fphi_1350, Fphi_1239, Fphi_1411, Fphi_0273, Fphi_0274, Fphi_0548, Fphi_1134, Fphi_1050, Fphi_1214